One subsystem of Acinetobacter_sp._ADP1_SEED_model (yw595/SEED), a genome-scale metabolic model of Acinetobacter baylyi ADP1: 4 reactions and 9 genes.

1. 4-Carboxymuconolactone carboxy-lyase, EC 4.1.1.44
   H+ + 4-Carboxymuconolactone -> CO2 + 3-oxoadipate-enol-lactone  (cytosol)
   Genes: (peg.1636) or (peg.2175) or (peg.2318)

2. Protocatechuate:oxygen 3,4-oxidoreductase (decyclizing), EC 1.13.11.3
   O2 + Protocatechuate -> 2 H+ + 3-Carboxy-cis,cis-muconate  (cytosol)
   Genes: peg.1637 and peg.1638

3. 2-Carboxy-2,5-dihydro-5-oxofuran-2-acetate lyase (decyclizing), EC 5.5.1.2
   4-Carboxymuconolactone <-> H+ + 3-Carboxy-cis,cis-muconate  (cytosol)
   Genes: peg.1633

4. Succinyl-CoA:acetyl-CoA C-acyltransferase, EC 2.3.1.16
   Acetyl-CoA + Succinyl-CoA <-> CoA + 3-Oxoadipyl-CoA  (cytosol)
   Genes: (peg.1616) or (peg.1632) or (peg.866)

Subsystem: Protocatechuate branch of beta-ketoadipate pathway